zebraGEM2_model (sysbiolux/IDARE-QuickStart): Reactions with no subsystem (part 1 of 5)
Organism: an organism or community that the file does not name
864 reactions and 517 genes.

reaction | equation | compartment | EC | gene rule | PMID
chitobiose N-acetylglucosaminohydrolase [lysosome] | N,N'-diacetylchitobiose + H2O -> 2 N-Acetyl-D-glucosamine | lysosomal lumen | - | hexb or hexa | -
maltose glucohydrolase [lysosome] | H2O + Maltose -> 2 D-glucose | lysosomal lumen | - | gaa | -
Fe(II):oxygen oxidoreductase; [plasma membrane] | 4 Fe2+ + 4 H+ + O2 -> 4 Fe3+ + 2 H2O | extracellular space | - | cp | -
Nucleoside-triphosphatase [plasma membrane] | ATP + H2O <-> ADP + Phosphate | extracellular space | - | entpd8 or entpd1 or entpd2a.1 or entpd3 | -
Nucleoside-triphosphatase [lysosomal membrane] | ATP + H2O <-> ADP + Phosphate | lysosomal lumen | - | ntpcr | -
phospholipid-translocating ATPase [plasma membrane] | ATP + H2O -> ADP + Phosphate | cytoplasm | - | atp11c or atp8b4 or atp11a or atp10b or atp9b or atp10d or atp8b1 or atp8a2 | -
AAA-ATPase [nuclear membrane] | ATP + H2O -> ADP + Phosphate | nucleoplasm | - | spast or katnal1 or katna1 | -
vesicle-fusing ATPase [endoplasmic reticulum membrane] | ATP + H2O -> ADP + Phosphate | cytoplasm | - | nsfa or nsfb | -
NAD+ phosphohydrolase [plasma membrane] | H2O + NAD+ -> AMP + NMN | extracellular space | - | enpp1 | -
Nicotinamide ribonucleotide phosphohydrolase [plasma membrane] | H2O + NMN -> Phosphate + N Ribosylnicotinamide C11H15N2O5 | extracellular space | - | nt5e | -
NAD+ phosphohydrolase [peroxisome] | H2O + NAD+ -> AMP + NMN | peroxisomal matrix | - | nudt12 | -
ATP:AMP phosphotransferase [mitochondrial intermembrane space] | AMP + ATP <-> 2 ADP | mitochondrial intermembrane space | - | ak2 | -
ATP:AMP phosphotransferase [nucleus] | AMP + ATP <-> 2 ADP | nucleoplasm | - | taf9 or zgc:86811 | -
carbonate hydro-lyase (carbon-dioxide-forming); [plasma membrane] | H+ + Bicarbonate -> CO2 + H2O | extracellular space | - | ca4a or ca9 or ca14 | -
carbonate hydro-lyase (carbon-dioxide-forming); [mitochondria] | H+ + Bicarbonate -> CO2 + H2O | mitochondrial matrix | - | ca5a | -
ATP:nicotinamide-nucleotide adenylyltransferase [Golgi membrane] | ATP + H+ + NMN <-> NAD+ + Diphosphate | Golgi apparatus lumen | - | nmnat2 | -
ATP:nicotinamide-nucleotide adenylyltransferase [cytosol] | ATP + H+ + NMN <-> NAD+ + Diphosphate | cytoplasm | - | nmnat2 | -
ATP:nicotinamide-nucleotide adenylyltransferase [mitochondria] | ATP + H+ + NMN <-> NAD+ + Diphosphate | mitochondrial matrix | - | si:ch73-170l17.1 | -
ATP:nicotinamide-nucleotide adenylyltransferase [nucleus] | ATP + NMN <-> NAD+ + Diphosphate | nucleoplasm | - | nmnat1 | -
Carbon-dioxide:ammonia ligase (ADP-forming,carbamate-phosphorylating) [mitochondria] | 2 ATP + CO2 + H2O + Ammonia <-> 2 ADP + Carbamoyl phosphate + Phosphate | mitochondrial matrix | - | cps1 | -
UDP phosphohydrolase [lysosomal membrane] | H2O + UDP -> H+ + Phosphate + UMP | lysosomal lumen | - | entpd4 | -
ATP:UDP phosphotransferase [nuclear membrane] | ATP + UDP <-> ADP + UTP | cytoplasm | - | nme2b.2 | -
Growth [Biomass reaction] | Acetyl-CoA [cytoplasm] + L-Alanine [cytoplasm] + L-Arginine [cytoplasm] + L-Asparagine [cytoplasm] + L-Aspartate [cytoplasm] + ATP [cytoplasm] + CTP [cytoplasm] + DATP [cytoplasm] + DCTP [cytoplasm] + DGTP [cytoplasm] + DTTP [cytoplasm] + L-Glutamine [cytoplasm] + L-Glutamate [cytoplasm] + Glycine [cytoplasm] + GTP [cytoplasm] + H+ [cytoplasm] + L-histidine [cytoplasm] + L-Isoleucine [cytoplasm] + L-Leucine [cytoplasm] + L-Lysine [cytoplasm] + Monoacylglycerol [cytoplasm] + L-Methionine [cytoplasm] + O2 [cytoplasm] + Phosphatidate [cytoplasm] + Phosphatidylethanolamine [cytoplasm] + L-Phenylalanine [cytoplasm] + 5-Phospho-alpha-D-ribose 1-diphosphate [cytoplasm] + Phosphatidylserine [membrane] + L-Serine [cytoplasm] + Triacylglycerol [cytoplasm] + L-Threonine [cytoplasm] + L-tryptophan [cytoplasm] + UTP [cytoplasm] + L-Valine [cytoplasm] + L-Cysteine [cytoplasm] + L-Proline [cytoplasm] + L-Tyrosine [cytoplasm] + Cardiolipin [membrane] + Chsterol c [cytoplasm] + Xolest hs c [membrane] + Diacylglycerol [cytoplasm] + 1-Lysophosphatidylcholine [membrane] + Sphingomyelin [membrane] + Phosphatidylcholine [cytoplasm] + Phosphatidylglycerol [cytoplasm] + 1-Phosphatidyl-D-myo-inositol [membrane] -> Cell [environment] + ADP [cytoplasm] + AMP [cytoplasm] + CoA [cytoplasm] + GDP [cytoplasm] + H2O [cytoplasm] + Phosphate [cytoplasm] + Diphosphate [cytoplasm] | several | - | - | -
Growth [Biomass reaction] | 0.552813 L-Alanine [cytoplasm] + 0.033 AMP [cytoplasm] + 0.36813 L-Arginine [cytoplasm] + 0.283762 L-Asparagine [cytoplasm] + 0.355803 L-Aspartate [cytoplasm] + 31.9287 ATP [cytoplasm] + 0.0192005 Chsterol c [cytoplasm] + 0.007329 Cardiolipin [membrane] + 0.039036 CTP [cytoplasm] + 0.0957855 L-Cysteine [cytoplasm] + 0.013183 DATP [cytoplasm] + 0.009442 DCTP [cytoplasm] + 0.009898 DGTP [cytoplasm] + 0.013091 DTTP [cytoplasm] + 0.323998 L-Glutamine [cytoplasm] + 0.385936 L-Glutamate [cytoplasm] + 0.538446 Glycine [cytoplasm] + 0.036117 GTP [cytoplasm] + 31.9019 H+ [cytoplasm] + 31.9019 H2O [cytoplasm] + 0.134703 L-histidine [cytoplasm] + 0.305039 L-Isoleucine [cytoplasm] + 0.554772 L-Leucine [cytoplasm] + 0.581057 L-Lysine [cytoplasm] + 0.000301667 Monoacylglycerol [cytoplasm] + 0.145509 L-Methionine [cytoplasm] + 5.25e-06 Phosphatidate [cytoplasm] + 0.0166575 1-Phosphatidyl-D-myo-inositol [membrane] + 0.111731 Phosphatidylcholine [cytoplasm] + 0.040687 Phosphatidylethanolamine [cytoplasm] + 0.001957 Phosphatidylglycerol [cytoplasm] + 0.239233 L-Phenylalanine [cytoplasm] + 0.362742 L-Proline [cytoplasm] + 0.0044145 Phosphatidylserine [membrane] + 0.411262 L-Serine [cytoplasm] + 0.012743 Sphingomyelin [membrane] + 0.000301667 Triacylglycerol [cytoplasm] + 0.349345 L-Threonine [cytoplasm] + 0.028653 L-tryptophan [cytoplasm] + 0.170836 L-Tyrosine [cytoplasm] + 0.053446 UTP [cytoplasm] + 0.384304 L-Valine [cytoplasm] + 6.33e-06 Xolest hs c [membrane] + 0.000301667 Diacylglycerol [cytoplasm] + 0.00335194 1-Lysophosphatidylcholine [membrane] -> Cell [environment] + 31.9019 ADP [cytoplasm] + 31.9019 Phosphate [cytoplasm] + 0.071497 Diphosphate [cytoplasm] | several | - | - | -
Growth [Biomass reaction] | L-Alanine [cytoplasm] + AMP [cytoplasm] + L-Arginine [cytoplasm] + L-Asparagine [cytoplasm] + L-Aspartate [cytoplasm] + ATP [cytoplasm] + CTP [cytoplasm] + DATP [cytoplasm] + DCTP [cytoplasm] + DGTP [cytoplasm] + DTTP [cytoplasm] + L-Glutamine [cytoplasm] + L-Glutamate [cytoplasm] + Glycine [cytoplasm] + GTP [cytoplasm] + H+ [cytoplasm] + H2O [cytoplasm] + L-histidine [cytoplasm] + L-Isoleucine [cytoplasm] + L-Leucine [cytoplasm] + L-Lysine [cytoplasm] + Monoacylglycerol [cytoplasm] + L-Methionine [cytoplasm] + Phosphatidate [cytoplasm] + Phosphatidylethanolamine [cytoplasm] + L-Phenylalanine [cytoplasm] + Phosphatidylserine [membrane] + L-Serine [cytoplasm] + Triacylglycerol [cytoplasm] + L-Threonine [cytoplasm] + L-tryptophan [cytoplasm] + UTP [cytoplasm] + L-Valine [cytoplasm] + L-Cysteine [cytoplasm] + L-Proline [cytoplasm] + L-Tyrosine [cytoplasm] + Cardiolipin [membrane] + Chsterol c [cytoplasm] + Xolest hs c [membrane] + Diacylglycerol [cytoplasm] + 1-Lysophosphatidylcholine [membrane] + Sphingomyelin [membrane] + Phosphatidylcholine [cytoplasm] + Phosphatidylglycerol [cytoplasm] + 1-Phosphatidyl-D-myo-inositol [membrane] -> Cell [environment] + ADP [cytoplasm] + Phosphate [cytoplasm] + Diphosphate [cytoplasm] | several | - | - | -
Uridine triphosphate pyrophosphohydrolase [cytosol] | H2O + UTP -> Diphosphate + UMP | cytoplasm | - | itpa | -
UTP:D-Tagatose 6-phosphate 1-phosphotransferase [cytosol] | D-Tagatose 6-phosphate + UTP -> D-Tagatose 1,6-biphosphate + UDP | cytoplasm | - | pfkpa or pfkpb or pfkla | -
UTP:D-Tagatose 6-phosphate 1-phosphotransferase [plasma membrane] | D-Tagatose 6-phosphate + UTP -> D-Tagatose 1,6-biphosphate + UDP | cytoplasm | - | pfkma or pfkmb | -
ATP:UDP phosphotransferase [mitochondrial inner membrane] | ATP + UDP <-> ADP + UTP | mitochondrial matrix | - | nme4 | -
Uridine triphosphate:AMP phosphotransferase; [mitochondria] | AMP + UTP -> ADP + UDP | mitochondrial matrix | - | ak3 | -
P1,P4-bis(5'-uridyl)-tetraphosphate uridylohydrolase [mitochondrial inner membrane] | H2O + UppppU <-> UMP + UTP | mitochondrial matrix | - | nudt2 | -
P1,P4-bis(5'-adenosyl)-tetraphosphate adenylohydrolase [mitochondrial inner membrane] | P1,P4-Bis(5'-adenosyl) tetraphosphate + H2O -> AMP + ATP + 2 H+ | mitochondrial matrix | - | nudt2 | -
2,5-dioxopentanoate:NADP+ 5-oxidoreductase [cytosol] | 2,5-Dioxopentanoate + H2O + NADP+ <-> 2-Oxoglutarate + H+ + NADPH | cytoplasm | - | aldh9a1b or aldh9a1a.1 | -
oxalosuccinate carboxy-lyase (2-oxoglutarate-forming) [cytosol] | Oxalosuccinate <-> 2-Oxoglutarate + CO2 | cytoplasm | - | idh1 | -
2-oxoglutaramate amidohydrolase [cytosol] | 2-Oxoglutaramate + H2O <-> 2-Oxoglutarate + Ammonia | cytoplasm | - | nit2 | -
2,5-dioxopentanoate:NADP+ 5-oxidoreductase [endoplasmic reticulum] | 2,5-Dioxopentanoate + H2O + NADP+ <-> 2-Oxoglutarate + H+ + NADPH | endoplasmic reticulum lumen | - | aldh3a2a | -
Protein lysine,2-oxoglutarate:oxygen oxidoreductase (5-hydroxylating) [endoplasmic reticulum membrane] | 2-Oxoglutarate + O2 + Peplys e <-> CO2 + H2O + Pcollg5hlys c + Succinate | endoplasmic reticulum lumen | - | plod1a or plod2 or plod3 | -
UDPgalactose:procollagen-5-hydroxy-L-lysine D-galactosyltransferase [endoplasmic reticulum] | Pcollg5hlys c + UDPgalactose <-> Procollagen 5-(D-galactosyl)-L-lysine + UDP | endoplasmic reticulum lumen | - | si:ch211-114l13.7 or colgalt2 | -
UDPgalactose:procollagen-5-hydroxy-L-lysine D-galactosyltransferase [endoplasmic reticulum membrane] | Pcollg5hlys c + UDPgalactose <-> Procollagen 5-(D-galactosyl)-L-lysine + UDP | endoplasmic reticulum lumen | - | plod3 | -
UDPglucose:5-(D-galactosyloxy)-L-lysine-procollagen D-glucosyltransferase [endoplasmic reticulum membrane] | Procollagen 5-(D-galactosyl)-L-lysine + UDPglucose <-> 1,2-D-Glucosyl-5-D-(galactosyloxy)-L-lysine-procollagen + UDP | endoplasmic reticulum lumen | - | plod3 | -
2,5-dioxopentanoate:NADP+ 5-oxidoreductase [mitochondria] | 2,5-Dioxopentanoate + H2O + NADP+ <-> 2-Oxoglutarate + H+ + NADPH | mitochondrial matrix | - | aldh2.1 or aldh7a1 or aldh2.2 or aldh2l | -
L-glutamate:NAD+ oxidoreductase (deaminating) [mitochondria] | L-Glutamate + H2O + NAD+ <-> 2-Oxoglutarate + H+ + NADH + Ammonia | mitochondrial matrix | - | glud1a or glud1b | -
Isocitrate:NADP+ oxidoreductase (decarboxylating) [mitochondria] | Isocitrate + NADP+ <-> 2-Oxoglutarate + CO2 + H+ + NADPH | mitochondrial matrix | - | idh2 | -
oxalosuccinate carboxy-lyase (2-oxoglutarate-forming) [mitochondria] | Oxalosuccinate <-> 2-Oxoglutarate + CO2 | mitochondrial matrix | - | idh2 | -
Glycine:2-oxoglutarate aminotransferase [mitochondria] | 2-Oxoglutarate + Glycine <-> L-Glutamate + Glyoxylate | mitochondrial matrix | - | agxt2 | -
L-Ornithine:2-oxo-acid aminotransferase [mitochondria] | 2-Oxoglutarate + Ornithine <-> L-Glutamate 5-semialdehyde + L-Glutamate | mitochondrial matrix | - | oat | -
L-tyrosine:2-oxoglutarate aminotransferase [mitochondria] | 2-Oxoglutarate + L-Tyrosine <-> 2-Hydroxy-3-(4-hydroxyphenyl)propenoate + L-Glutamate | mitochondrial matrix | - | got2a or tat or got2b | -
Tetrahydrofolate:L-glutamate gamma-ligase (ADP-forming) [mitochondria] | ATP + L-Glutamate + 5,6,7,8-Tetrahydrofolate <-> ADP + Phosphate + Tetrahydrofolyl Glu 2 C24H27N8O9 | mitochondrial matrix | - | fpgs | -
L-Valine:2-oxoglutarate aminotransferase [mitochondria] | 2-Oxoglutarate + L-Valine <-> 3-Methyl-2-oxobutanoate + L-Glutamate | mitochondrial matrix | - | bcat2 | -
3-methyl-2-oxobutanoate:[dihydrolipoyllysine-residue (2-methylpropanoyl)transferase] lipoyllysine 2-oxidoreductase (decarboxylating, acceptor-2-methylpropanoylating) [mitochondria] | 3-Methyl-2-oxobutanoate + Lipoamide-E -> S-(2-Methylpropanoyl)-dihydrolipoamide-E + CO2 | mitochondrial matrix | - | bckdha and bckdhb | -
2-methylpropanoyl-CoA:enzyme N6-(dihydrolipoyl)lysine S-(2-methylpropanoyl)transferase [mitochondria] | S-(2-Methylpropanoyl)-dihydrolipoamide-E + CoA -> Dihydrolipoamide-E + Isobutyryl-CoA | mitochondrial matrix | - | dbt | -
succinyl-CoA:enzyme N6-(dihydrolipoyl)lysine S-succinyltransferase [mitochondria] | Dihydrolipoamide-E + Succinyl-CoA <-> S-Succinyldihydrolipoamide-E + CoA | mitochondrial matrix | - | dlst | -
(S)-2-methylbutanoyl-CoA:enzyme N6-(dihydrolipoyl)lysine S-(2-methylbutanoyl)transferase [mitochondria] | 2-Methylbutanoyl-CoA + Dihydrolipoamide-E -> S-(2-Methylbutanoyl)-dihydrolipoamide-E + CoA | mitochondrial matrix | - | dbt | -
2-oxoisovalerate dehydrogenase, putative / 3-methyl-2-oxobutanoate dehydrogenase, putative / branched-chain alpha-keto acid dehydrogenase E1 alpha subunit, putative [mitochondria] | 3-Methyl-2-oxobutanoate + Thiamine diphosphate -> 2-Methyl-1-hydroxypropyl-ThPP + CO2 | mitochondrial matrix | - | bckdha and bckdhb | -
2-oxoisovalerate dehydrogenase, putative / 3-methyl-2-oxobutanoate dehydrogenase, putative / branched-chain alpha-keto acid dehydrogenase E1 alpha subunit, putative [mitochondria] | 2-Methyl-1-hydroxypropyl-ThPP + Lipoamide-E -> S-(2-Methylpropanoyl)-dihydrolipoamide-E + Thiamine diphosphate | mitochondrial matrix | - | bckdha and bckdhb | -
ATP:thiamin-phosphate phosphotransferase [mitochondria] | ATP + Thiamin monophosphate <-> ADP + Thiamine diphosphate | mitochondrial matrix | - | - | -
2-oxoglutarate dehydrogenase E1 component, putative / oxoglutarate decarboxylase, putative / alpha-ketoglutaric dehydrogenase, putative [mitochondria] | 2-Oxoglutarate + Thiamine diphosphate -> CO2 + 3-Carboxy-1-hydroxypropyl-ThPP | mitochondrial matrix | - | ogdhl or ogdha or ogdhb | -
2-oxoglutarate dehydrogenase E1 component, putative / oxoglutarate decarboxylase, putative / alpha-ketoglutaric dehydrogenase, putative [mitochondria] | Lipoamide-E + 3-Carboxy-1-hydroxypropyl-ThPP -> S-Succinyldihydrolipoamide-E + Thiamine diphosphate | mitochondrial matrix | - | ogdhl or ogdha or ogdhb | -
2-oxoisovalerate dehydrogenase, putative / 3-methyl-2-oxobutanoate dehydrogenase, putative / branched-chain alpha-keto acid dehydrogenase E1 alpha subunit, putative [mitochondria] | 4-Methyl-2-oxopentanoate + Thiamine diphosphate -> 3-Methyl-1-hydroxybutyl-ThPP + CO2 | mitochondrial matrix | - | bckdha and bckdhb | -
2-oxoisovalerate dehydrogenase, putative / 3-methyl-2-oxobutanoate dehydrogenase, putative / branched-chain alpha-keto acid dehydrogenase E1 alpha subunit, putative [mitochondria] | 3-Methyl-1-hydroxybutyl-ThPP + Lipoamide-E -> S-(3-Methylbutanoyl)-dihydrolipoamide + Thiamine diphosphate | mitochondrial matrix | - | bckdha and bckdhb | -
3-methylbutanoyl-CoA:enzyme N6-(dihydrolipoyl)lysine S-(3-methylbutanoyl)transferase [mitochondria] | S-(3-Methylbutanoyl)-dihydrolipoamide + CoA -> Dihydrolipoamide-E + Isovaleryl-CoA | mitochondrial matrix | - | dbt | -
2-oxoisovalerate dehydrogenase, putative / 3-methyl-2-oxobutanoate dehydrogenase, putative / branched-chain alpha-keto acid dehydrogenase E1 alpha subunit, putative [mitochondria] | (S)-3-Methyl-2-oxopentanoate + Thiamine diphosphate -> 2-Methyl-1-hydroxybutyl-ThPP + CO2 | mitochondrial matrix | - | bckdha and bckdhb | -
2-oxoisovalerate dehydrogenase, putative / 3-methyl-2-oxobutanoate dehydrogenase, putative / branched-chain alpha-keto acid dehydrogenase E1 alpha subunit, putative [mitochondria] | 2-Methyl-1-hydroxybutyl-ThPP + Lipoamide-E -> S-(2-Methylbutanoyl)-dihydrolipoamide-E + Thiamine diphosphate | mitochondrial matrix | - | bckdha and bckdhb | -
L-2-aminoadipate:2-oxoglutarate aminotransferase [mitochondria] | L 2 Aminoadipate C6H10NO4 + 2-Oxoglutarate <-> 2 Oxoadipate C6H6O5 + L-Glutamate | mitochondrial matrix | - | aadat | -
2-Oxoadipate:lipoamde 2-oxidoreductase(decarboxylating and acceptor-succinylating) [mitochondria] | 2 Oxoadipate C6H6O5 + Lipoamide-E -> S-Glutaryldihydrolipoamide + CO2 | mitochondrial matrix | - | ogdhl or ogdha or ogdhb | -
Glutaryl-CoA:dihydrolipoamide S-succinyltransferase [mitochondria] | S-Glutaryldihydrolipoamide + CoA -> Dihydrolipoamide-E + Glutaryl-CoA | mitochondrial matrix | - | dlst | -
Glutaryl-CoA:(acceptor) 2,3-oxidoreductase (decarboxylating) [mitochondria] | FAD + Glutaryl-CoA -> FADH2 + Crotonoyl-CoA + CO2 | mitochondrial matrix | - | gcdha | -
Butanoyl-CoA:(acceptor) 2,3-oxidoreductase; [mitochondria] | Butanoyl-CoA + NAD+ <-> Crotonoyl-CoA + H+ + NADH | mitochondrial matrix | - | acads | -
7,8-dihydropteroate:L-glutamate ligase (ADP-forming) [mitochondria] | ATP + Dihydropteroate + L-Glutamate -> ADP + 7,8-Dihydrofolate + Phosphate | mitochondrial matrix | - | fpgs | -
N6-(L-1,3-Dicarboxypropyl)-L-lysine:NAD+ oxidoreductase; [mitochondria] | H2O + NAD+ + L Saccharopine C11H19N2O6 <-> L 2 Aminoadipate 6 semialdehyde C6H11NO3 + L-Glutamate + H+ + NADH | mitochondrial matrix | - | aass | -
L-2-Aminoadipate-6-semialdehyde:NADP+ 6-oxidoreductase [mitochondria] | L 2 Aminoadipate 6 semialdehyde C6H11NO3 + H2O + NADP+ -> L 2 Aminoadipate C6H10NO4 + 2 H+ + NADPH | mitochondrial matrix | - | aldh7a1 | -
L-2-aminoadipate-6-semialdehyde:NAD(P)+ 6-oxidoreductase; [mitochondria] | L 2 Aminoadipate C6H10NO4 + ATP -> L-2-Aminoadipate adenylate + Diphosphate | mitochondrial matrix | - | aldh7a1 | -
L-2-Aminoadipate-6-semialdehyde:NAD(P)+ 6-oxidoreductase [mitochondria] | Holo-lys2 + L-2-Aminoadipate adenylate -> alpha-Aminoadipoyl-S-acyl enzyme + AMP | mitochondrial matrix | - | aldh7a1 | -
L-2-Aminoadipate-6-semialdehyde:NAD(P)+ 6-oxidoreductase [mitochondria] | alpha-Aminoadipoyl-S-acyl enzyme + H+ + NADPH <-> L 2 Aminoadipate 6 semialdehyde C6H11NO3 + Holo-lys2 + NADP+ | mitochondrial matrix | - | aldh7a1 | -
L-3-amino-isobutanoate:2-oxoglutarate aminotransferase [mitochondria] | 3aib c + 2-Oxoglutarate <-> L-Glutamate + (S)-Methylmalonate semialdehyde | mitochondrial matrix | - | abat | -
(S)-Methylmalonate semialdehyde:NAD+ oxidoreductase (CoA-propanoylating) [mitochondria] | CoA + (S)-Methylmalonate semialdehyde + NAD+ -> CO2 + H+ + NADH + Propanoyl-CoA | mitochondrial matrix | - | aldh6a1 | -
Propionyladenylate:CoA propionyltransferase [mitochondria] | CoA + Propionyladenylate <-> AMP + Propanoyl-CoA | mitochondrial matrix | - | acss1 or acss2l | -
acetyl-CoA:propanoyl-CoA 2-C-acetyltransferase; [mitochondria] | 2-Methyl-3-acetoacetyl-CoA + CoA <-> Acetyl-CoA + Propanoyl-CoA | mitochondrial matrix | - | acaa2 | -
butanoyl-CoA:acetyl-CoA C-butanoyltransferase [mitochondria] | Acetyl-CoA + Butanoyl-CoA <-> 3-Oxohexanoyl-CoA + CoA | mitochondrial matrix | - | acaa2 | -
butanoyl-CoA:acetyl-CoA C-butanoyltransferase [mitochondrial inner membrane] | Acetyl-CoA + Butanoyl-CoA <-> 3-Oxohexanoyl-CoA + CoA | mitochondrial matrix | - | hadhb | -
Octanoyl-CoA:acetyl-CoA C-acyltransferase [mitochondria] | Acetyl-CoA + Octanoyl-CoA (n-C8:0CoA) <-> 3-Oxodecanoyl-CoA + CoA | mitochondrial matrix | - | acaa2 | -
Octanoyl-CoA:acetyl-CoA C-acyltransferase [mitochondrial inner membrane] | Acetyl-CoA + Octanoyl-CoA (n-C8:0CoA) <-> 3-Oxodecanoyl-CoA + CoA | mitochondrial matrix | - | hadhb | -
Lauroyl-CoA:acetyl-CoA C-acyltransferase [mitochondria] | Acetyl-CoA + Dodecanoyl-CoA (n-C12:0CoA) <-> 3-Oxotetradecanoyl-CoA + CoA | mitochondrial matrix | - | acaa2 | -
Lauroyl-CoA:acetyl-CoA C-acyltransferase [mitochondrial inner membrane] | Acetyl-CoA + Dodecanoyl-CoA (n-C12:0CoA) <-> 3-Oxotetradecanoyl-CoA + CoA | mitochondrial matrix | - | hadhb | -
Acetyl-CoA:carbon-dioxide ligase (ADP-forming) [mitochondria] | Acetyl-CoA + Carboxybiotin-carboxyl-carrier protein <-> Holo-[carboxylase] + Malonyl-CoA | mitochondrial matrix | - | acacb | -
biotin-carboxyl-carrier-protein:carbon-dioxide ligase (ADP-forming) [mitochondria] | Holo-[carboxylase] + ATP + Bicarbonate <-> ADP + Carboxybiotin-carboxyl-carrier protein + Phosphate | mitochondrial matrix | - | acacb | -
3-oxopropanoate:NADP+ oxidoreductase (CoA-malonylating) [mitochondria] | CoA + Malonate semialdehyde + NADP+ <-> H+ + Malonyl-CoA + NADPH | mitochondrial matrix | - | aldh6a1 | -
Decanoyl-CoA:acetyl-CoA C-acyltransferase [mitochondria] | Acetyl-CoA + Decanoyl-CoA (n-C10:0CoA) <-> 3-Oxododecanoyl-CoA + CoA | mitochondrial matrix | - | acaa2 | -
Decanoyl-CoA:acetyl-CoA C-acyltransferase [mitochondrial inner membrane] | Acetyl-CoA + Decanoyl-CoA (n-C10:0CoA) <-> 3-Oxododecanoyl-CoA + CoA | mitochondrial matrix | - | hadhb | -
Hexanoyl-CoA:acetyl-CoA C-acyltransferase [mitochondria] | Acetyl-CoA + Hexanoyl-CoA (n-C6:0CoA) <-> 3-Oxooctanoyl-CoA + CoA | mitochondrial matrix | - | acaa2 | -
Hexanoyl-CoA:acetyl-CoA C-acyltransferase [mitochondrial inner membrane] | Acetyl-CoA + Hexanoyl-CoA (n-C6:0CoA) <-> 3-Oxooctanoyl-CoA + CoA | mitochondrial matrix | - | hadhb | -
[mitochondria] | Acetyl-CoA + Dcsptn1coa c <-> (6Z,9Z,12Z,15Z,18Z)-3-Oxotetracosapenta-6,9,12,15,18-enoyl-CoA + CoA | mitochondrial matrix | - | acaa2 | -
[mitochondria] | (6Z,9Z,12Z,15Z,18Z)-3-Hydroxytetracosapenta-6,9,12,15,18-enoyl-CoA + NAD+ <-> (6Z,9Z,12Z,15Z,18Z)-3-Oxotetracosapenta-6,9,12,15,18-enoyl-CoA + H+ + NADH | mitochondrial matrix | - | hadhaa and hadhab | -
[mitochondrial inner membrane] | Acetyl-CoA + Dcsptn1coa c <-> (6Z,9Z,12Z,15Z,18Z)-3-Oxotetracosapenta-6,9,12,15,18-enoyl-CoA + CoA | mitochondrial matrix | - | hadhb | -
Propanoyl-CoA:(acceptor) 2,3-oxidoreductase [mitochondria] | Electron-transferring flavoprotein + Propanoyl-CoA <-> Reduced electron-transfer flavoprotein + Acrylyl CoA | mitochondrial matrix | - | acadm | -
2-oxobutyrate-ferredoxin oxidoreductase [mitochondria] | NAD+ + 2-Oxobutanoate + CoA <-> NADH + CO2 + Propanoyl-CoA | mitochondrial matrix | - | dldh and dbt and bckdhb and bckdha | -
(S)-Methylmalonate semialdehyde:NAD+ oxidoreductase [mitochondria] | H2O + (S)-Methylmalonate semialdehyde + NAD+ -> H+ + Methylmalonate + NADH | mitochondrial matrix | - | aldh7a1 or aldh2.2 or aldh2.1 or aldh2l | -
3-Hydroxy-2-methylpropanoate:NAD+ oxidoreductase [mitochondria] | (S)-3-Hydroxyisobutyrate + NAD+ <-> H+ + (S)-Methylmalonate semialdehyde + NADH | mitochondrial matrix | - | hibadhb or hadh or hsd17b10 | -
L-Alanine:glyoxylate aminotransferase [mitochondria] | L-Alanine + Glyoxylate -> Glycine + Pyruvate | mitochondrial matrix | - | agxt2 | -
glycine synthase; [mitochondria] | Glycine + NAD+ + 5,6,7,8-Tetrahydrofolate <-> CO2 + H+ + 5,10-Methylenetetrahydrofolate + NADH + Ammonia | mitochondrial matrix | - | amt or dldh or gldc | -
S-aminomethyldihydrolipoylprotein:(6S)-tetrahydrofolate aminomethyltransferase (ammonia-forming) [mitochondria] | S Aminomethyldihydrolipoylprotein CH6NS2X + 5,6,7,8-Tetrahydrofolate <-> Dihydrolipolprotein H2S2X + 5,10-Methylenetetrahydrofolate + Ammonia | mitochondrial matrix | - | amt | -
2-oxoglutarate:[dihydrolipoyllysine-residue succinyltransferase]-lipoyllysine 2-oxidoreductase (decarboxylating, acceptor-succinylating) [mitochondria] | 2-Oxoglutarate + Lipoamide-E -> S-Succinyldihydrolipoamide-E + CO2 | mitochondrial matrix | - | ogdhl or ogdha or ogdhb | -
2-Hydroxyglutarate:(acceptor) 2-oxidoreductase [mitochondrial inner membrane] | (S)-2-Hydroxyglutarate + FAD <-> 2-Oxoglutarate + FADH2 | mitochondrial matrix | - | l2hgdh | -
2,5-dioxopentanoate:NADP+ 5-oxidoreductase [peroxisome] | 2,5-Dioxopentanoate + H2O + NADP+ <-> 2-Oxoglutarate + H+ + NADPH | peroxisomal matrix | - | aldh3a2a | -
oxalosuccinate carboxy-lyase (2-oxoglutarate-forming) [peroxisome] | Oxalosuccinate <-> 2-Oxoglutarate + CO2 | peroxisomal matrix | - | idh1 | -
Glycine:2-oxoglutarate aminotransferase [peroxisome] | 2-Oxoglutarate + Glycine <-> L-Glutamate + Glyoxylate | peroxisomal matrix | - | agxta | -
L-Alanine:glyoxylate aminotransferase [peroxisome] | L-Alanine + Glyoxylate -> Glycine + Pyruvate | peroxisomal matrix | - | agxta | -
L-Serine:pyruvate aminotransferase [peroxisome] | Pyruvate + L-Serine <-> L-Alanine + Hydroxypyruvate | peroxisomal matrix | - | agxta | -
hydroxypyruvate aldose-ketose-isomerase [peroxisome] | Hydroxypyruvate <-> 2-Hydroxy-3-oxopropanoate | peroxisomal matrix | - | hyi | -
glycolate:NADP+ oxidoreductase [peroxisome] | Glyoxylate + H+ + NADPH -> Glycolate + NADP+ | peroxisomal matrix | - | - | -
Glycolate:NAD+ oxidoreductase [peroxisome] | Glycolate + NAD+ <-> Glyoxylate + H+ + NADH | peroxisomal matrix | - | - | -
L-Serine:glyoxylate aminotransferase [peroxisome] | Glyoxylate + L-Serine -> Glycine + Hydroxypyruvate | peroxisomal matrix | - | agxta | -
UDP-glucose glucophosphohydrolase [plasma membrane] | H2O + UDPglucose <-> D-Glucose 1-phosphate + UMP | extracellular space | - | enpp1 | -
protoheme ferro-lyase (protoporphyrin-forming) [mitochondria] | Fe2+ + Protoporphyrin -> 2 H+ + Protoheme | mitochondrial matrix | - | fech | -
ATP:acetate adenylyltransferase [cytosol] | Acetate + ATP -> Acetyl adenylate + Diphosphate | cytoplasm | - | acss2 | -
acetyl adenylate:CoA acetyltransferase [cytosol] | Acetyl adenylate + CoA -> Acetyl-CoA + AMP | cytoplasm | 6.2.1.1 | acss2 | -
[Golgi membrane] | Ethylene oxide + CoA + NAD+ <-> Acetyl-CoA + H+ + NADH | cytoplasm | - | wwox | -
acetyl-CoA: isoniazid N-acetyltransferase [cytosol] | Isoniazid + Acetyl-CoA <-> N-Acetylisoniazid + CoA | cytoplasm | - | zgc:103601 or si:dkey-78a14.4 | -
acetyl-CoA:acetylhydrazine N-acetyltransferase [cytosol] | Acetylhydrazine + Acetyl-CoA <-> Diacetylhydrazine + CoA | cytoplasm | - | zgc:103601 or si:dkey-78a14.4 | -
ATP:acetate adenylyltransferase [mitochondria] | Acetate + ATP -> Acetyl adenylate + Diphosphate | mitochondrial matrix | - | acss1 | -
acetyl adenylate:CoA acetyltransferase [mitochondria] | Acetyl adenylate + CoA -> Acetyl-CoA + AMP | mitochondrial matrix | - | acss1 | -
GDP phosphohydrolase [endoplasmic reticulum membrane] | GDP + H2O -> GMP + Phosphate | endoplasmic reticulum lumen | - | entpd5a | -
GDP phosphohydrolase [lysosomal membrane] | GDP + H2O -> GMP + Phosphate | lysosomal lumen | - | entpd4 | -
ATP:GDP phosphotransferase [nuclear membrane] | ATP + GDP <-> ADP + GTP | cytoplasm | - | nme2b.2 | -
ATP:GDP phosphotransferase [mitochondrial inner membrane] | ATP + GDP <-> ADP + GTP | mitochondrial matrix | - | nme4 | -
GTP phosphohydrolase [mitochondrial outer membrane] | GTP + H2O -> GDP + Phosphate | cytoplasm | - | dnm1l | -
GTP phosphohydrolase [peroxisomal membrane] | GTP + H2O -> GDP + Phosphate | cytoplasm | - | dnm2b or dnm2a or dnm1a | -
GTP phosphohydrolase [plasma membrane] | GTP + H2O -> GDP + Phosphate | cytoplasm | - | dnm2b or dnm2a or si:dkey-32e23.4 or dnm1a | -
2-oxosuccinamate amidohydrolase [cytosol] | Oxaloacetamide + H2O <-> Ammonia + Oxaloacetate | cytoplasm | - | nit2 | -
L-Aspartic acid:oxygen oxidoreductase (deaminating) [mitochondria] | L-Aspartate + H2O + O2 -> Hydrogen peroxide + Ammonia + Oxaloacetate | mitochondrial matrix | - | si:dkey-40g16.6 | -
oxaloacetate carboxy-lyase (pyruvate-forming) [mitochondria] | H+ + Oxaloacetate -> CO2 + Pyruvate | mitochondrial matrix | - | me2 or me3 | -
ITP:oxaloacetate carboxy-lyase (adding ITP; phosphoenolpyruvate-forming); [mitochondria] | ITP + Oxaloacetate -> CO2 + IDP + Phosphoenolpyruvate | mitochondrial matrix | - | pck2 | -
ATP:IDP phosphotransferase [mitochondrial inner membrane] | ATP + IDP <-> ADP + ITP | mitochondrial matrix | - | nme4 | -
UDP-N-acetyl-D-glucosamine 2-epimerase [cytosol] | H2O + UDP-N-acetyl-D-glucosamine -> N-Acetyl-D-mannosamine + UDP | cytoplasm | - | gne | -
GTP diphosphohydrolase (diphosphate-forming); [cytosol] | GTP + H2O -> GMP + Diphosphate | cytoplasm | - | itpa | -
GTP 8,9-hydrolase [cytosol] | GTP + H2O -> Formamidopyrimidine nucleoside triphosphate | cytoplasm | - | gch2 | -
formamidopyrimidine nucleoside triphosphate amidohydrolase [cytosol] | Formamidopyrimidine nucleoside triphosphate + H2O -> 2,5-Diaminopyrimidine nucleoside triphosphate + Formate | cytoplasm | - | gch2 | -
2,5-Diaminopyrimidine nucleoside triphosphate mutase [cytosol] | 2,5-Diaminopyrimidine nucleoside triphosphate -> 2,5-Diamino-6-(5'-triphosphoryl-3',4'-trihydroxy-2'-oxopentyl)-amino-4-oxopyrimidine | cytoplasm | - | gch2 | -
2-Amino-4-hydroxy-6-(erythro-1,2,3-trihydroxypropyl) dihydropteridine triphosphate hydrolase [cytosol] | 2,5-Diamino-6-(5'-triphosphoryl-3',4'-trihydroxy-2'-oxopentyl)-amino-4-oxopyrimidine -> 2-Amino-4-hydroxy-6-(erythro-1,2,3-trihydroxypropyl)dihydropteridine triphosphate + H2O | cytoplasm | - | gch2 | -
N-Formyl-L-aspartate amidohydrolase [plasma membrane] | N-Formyl-L-aspartate + H2O <-> L-Aspartate + Formate | cytoplasm | - | acy3.2 or aspa | -
glycogenin  Protein assembly | 22 L-Alanine + 12 L-Arginine + 12 L-Asparagine + 26 L-Aspartate + 1400 ATP + 6 L-Cysteine + 14 L-Glutamine + 15 L-Glutamate + 18 Glycine + 1400 H2O + 9 L-histidine + 12 L-Isoleucine + 39 L-Leucine + 18 L-Lysine + 8 L-Methionine + 20 L-Phenylalanine + 15 L-Proline + 31 L-Serine + 25 L-Threonine + 7 L-tryptophan + 13 L-Tyrosine + 28 L-Valine -> 1050 ADP + 350 AMP + primed glycogenin (glycogenin-8[1,4-Glc]) + 1050 Phosphate + 350 Diphosphate | cytoplasm | - | c3ar1 or chst15 | -
Protein degradation | 175 ATP + primed glycogenin (glycogenin-8[1,4-Glc]) + 175 H2O -> 175 ADP + 22 L-Alanine + 12 L-Arginine + 12 L-Asparagine + 26 L-Aspartate + 6 L-Cysteine + 14 L-Glutamine + 15 L-Glutamate + 18 Glycine + 9 L-histidine + 12 L-Isoleucine + 39 L-Leucine + 18 L-Lysine + 8 L-Methionine + 20 L-Phenylalanine + 175 Phosphate + 15 L-Proline + 31 L-Serine + 25 L-Threonine + 7 L-tryptophan + 13 L-Tyrosine + 28 L-Valine | cytoplasm | - | hacd1 or hacd2 | -
L-Arginine,NADPH:oxygen oxidoreductase (nitric-oxide-forming) [endoplasmic reticulum membrane] | 2 L-Arginine + 3 H+ + 3 NADPH + 4 O2 <-> 2 L-Citrulline + 4 H2O + 3 NADP+ + 2 Nitric oxide | cytoplasm | - | nos1 | -
N-(omega)-Hydroxyarginine,NADPH:oxygen oxidoreductase (nitric-oxide-forming) [endoplasmic reticulum membrane] | H+ + NADPH + 2 Nwharg c + 2 O2 <-> 2 L-Citrulline + 2 H2O + NADP+ + 2 Nitric oxide | cytoplasm | - | nos1 | -
L-Arginine,NADPH:oxygen oxidoreductase (N-(omega)-hydroxyarginine-forming) [endoplasmic reticulum membrane] | L-Arginine + H+ + NADPH + O2 -> H2O + NADP+ + Nwharg c | cytoplasm | - | nos1 | -
(R)-4'-Phosphopantothenate:L-cysteine ligase [cytosol] | D-4'-Phosphopantothenate + CTP + L-Cysteine -> N-((R)-4-Phosphopantothenoyl)-L-cysteine + CMP + Diphosphate | cytoplasm | - | ppcs | -
L-cysteine:[ThiI] sulfurtransferase [cytosol] | [Enzyme]-cysteine + L-Cysteine -> [Enzyme]-S-sulfanylcysteine + L-Alanine | cytoplasm | - | nfs1 | -
7,8-dihydropteroate:L-glutamate ligase (ADP-forming) [cytosol] | ATP + Dihydropteroate + L-Glutamate -> ADP + 7,8-Dihydrofolate + Phosphate | cytoplasm | - | fpgs | -
5,6,7,8-tetrahydrofolate:NAD+ oxidoreductase [cytosol] | 7,8-Dihydrofolate + H+ + NADH -> NAD+ + 5,6,7,8-Tetrahydrofolate | cytoplasm | - | dhfr | -
phosphoribosylglycinamide formyltransferase [cytosol] | N2-Formyl-N1-(5-phospho-D-ribosyl)glycinamide + 5,6,7,8-Tetrahydrofolate -> N1-(5-Phospho-D-ribosyl)glycinamide + H2O + 5,10-Methenyltetrahydrofolate | cytoplasm | - | gart | -
dihydrofolate:NAD+ oxidoreductase [cytosol] | 7,8-Dihydrofolate + NAD+ <-> Folate + H+ + NADH | cytoplasm | - | dhfr | -
Tetrahydrofolyl-[Glu](n):L-glutamate gamma-ligase (ADP-forming) [cytosol] | ATP + L-Glutamate -> ADP + Phosphate | cytoplasm | - | fpgs | -
L-phenylalanine:oxygen oxidoreductase (decarboxylating) [cytosol] | O2 + L-Phenylalanine -> CO2 + 2 Phenylacetamide C8H9NO | cytoplasm | - | prdx6 | -
L-Tryptophan:oxygen oxidoreductase (deaminating) [cytosol] | H2O + O2 + L-tryptophan <-> Hydrogen peroxide + Indolepyruvate C11H8NO3 + Ammonia | cytoplasm | - | si:dkey-40g16.6 | -
L-Tryptophan,tetrahydrobiopterin:oxygen oxidoreductase (5-hydroxylating) [cytosol] | O2 + Tetrahydrobiopterin + L-tryptophan <-> 5htrp c + 6,7-Dihydrobiopterin + H2O | cytoplasm | - | tph1a or tph2 | -
L-Tyrosine,tetrahydrobiopterin:oxygen oxidoreductase (3-hydroxylating) [plasma membrane] | O2 + Tetrahydrobiopterin + L-Tyrosine -> 34dhphe c + 6,7-Dihydrobiopterin + H2O | cytoplasm | - | th | -
L-Tyrosine,L-dopa:oxygen oxidoreductase [cytosol] | O2 + L-Tyrosine <-> Dopaqn c + H2O | cytoplasm | - | tyr | -
N-Formylanthranilate amidohydrolase [cytosol] | H2O + Nformanth c <-> Anthranilate + Formate | cytoplasm | - | afmid | -
Aryl-formylamine amidohydrolase [cytosol] | 5hoxnfkyn c + H2O <-> 5hxkyn c + Formate | cytoplasm | - | afmid | -
glutathione gamma-glutamylaminopeptidase [plasma membrane] | Reduced glutathione + H2O -> Cys-Gly + L-Glutamate | extracellular space | - | ggt1l2.2 or ggt1b or si:ch73-337l15.2 or ggt5b | -